Hexuronide and Hexuronate Degradation (SMP0438164)

Organism: Alcaligenes faecalis subsp. faecalis NCIB 8687
Category: Metabolite Pathway / Metabolic
Propagated by homology from SMP0000854

Summary:
Beta-D-glucuronosides, D-glucuronate and D-fructuronate can be used as a source of carbon for E.coli. They are imported into E.coli's periplasmic space by membrane-associated protein (UidC/gusC), and are further imported into cytoplasm by hydrogen symporter. Beta-glucuronides undergoes hydrolysis by beta-D-glucuronidase to form D-glucuronate. D-glucuronate is isomerized by D-glucuronate isomerase to form D-fructuronate. D-fructuronate is further reduced to D-mannonate by D-mannonate oxidoreductase. D-mannonate dehydratase dehydrated to yield 2-dehydro-3-deoxy-D-gluconate. At this point, a common enzyme, 2-keto-3-deoxygluconokinase, phosphorylates 2-dehydro-3-deoxy-D-gluconate to yield 2-dehydro-3-deoxy-D-gluconate-6-phosphate. This product is then process by KHG/KDPG aldolase which in turn produces D-Glyceraldehyde 3-phosphate and Pyruvic Acid which then go into their respective sub pathways: glycolysis and pyruvate dehydrogenase. The pathway can also start from 3 other points: a hydrogen ion symporter (gluconate/fructuronate transporter GntP) of D-fructuronate, a hydrogen ion symporter (Hexuronate transporter) of aldehydo-D-galacturonate that spontaneously turns into D-tagaturonate. This compound can also be obtained by the reaction of aldehydo-L-galactonate with a NAD dependent l-galactonate oxidoreductase resulting in the release of NADH, hydrogen ion. Tagaturonate then undergoes an NADH-dependent reduction to D-altronate through an altronate oxidoreductase. D-altronate undergoes dehydration to yield 2-dehydro-3-deoxy-D-gluconate, the third and last point where the reaction can start from a hydrogen symporter of a 2-dehydro-3-deoy-D-gluconate.